Pseudomonas putida KT2440 (matthiaskoenig/cy3sbml): Folate Biosynthesis
Organism: Pseudomonas putida KT2440
11 reactions and 9 genes.

- GTP + H2O -> 2-Amino-4-hydroxy-6-(erythro-1,2,3-trihydroxypropyl)dihydropteridine triphosphate + Formate + H+ in the cytosol. GTP cyclohydrolase I (EC 3.5.4.16), encoded by folE or folE.
- 2-Amino-4-hydroxy-6-(erythro-1,2,3-trihydroxypropyl)dihydropteridine triphosphate + H2O -> Dihydroneopterin monophosphate + H+ + Diphosphate in the cytosol. Dihydroneopterin triphosphate pyrophosphatase (EC 3.6.1.67), encoded by cadA-2 or PP_4261.
- Dihydroneopterin monophosphate + H2O -> Dihydroneopterin + Phosphate in the cytosol. Dihydroneopterin monophosphate dephosphorylase (EC 3.6.1, 3.6.1.-), encoded by PP_4261 or cadA-2.
- Dihydroneopterin -> 2 Amino 4 hydroxy 6 hydroxymethyl 7 8 dihydropteridine + Glycolaldehyde + H+ in the cytosol. Dihydroneopterin aldolase, encoded by folB.
- 2 Amino 4 hydroxy 6 hydroxymethyl 7 8 dihydropteridine + 4-Aminobenzoate -> Dihydropteroate + H2O in the cytosol. Dihydropteroate synthase, encoded by folP.
- ATP + Dihydropteroate + L-Glutamate -> ADP + 7,8-Dihydrofolate + H+ + Phosphate in the cytosol. Dihydrofolate synthase (EC 6.3.2.12, 6.3.2.17), encoded by folC.
- 2 Amino 4 hydroxy 6 hydroxymethyl 7 8 dihydropteridine + ATP -> 2 Amino 4 hydroxy 6 hydroxymethyl 7 8 dihydropteridine diphosphate + AMP + H+ in the cytosol. 2-amino-4-hydroxy-6-hydroxymethyldihydropteridine diphosphokinase, encoded by folK-2.
- 2 Amino 4 hydroxy 6 hydroxymethyl 7 8 dihydropteridine diphosphate + 4-Aminobenzoate -> Dihydropteroate + Diphosphate in the cytosol. Dihydropteroate synthase (EC 2.5.1.15), encoded by folP.
- Glycolaldehyde + H2O + NAD+ -> Glycolate + 2 H+ + NADH in the cytosol. Glycolaldehyde dehydrogenase (EC 1.2.1.21), no gene assigned.
- Chorismate + Ammonium -> 4-amino-4-deoxychorismate + H2O in the cytosol. PABB (EC 2.6.1.85), encoded by pabB.
- 4-amino-4-deoxychorismate -> 4-Aminobenzoate + H+ + Pyruvate in the cytosol. 4-aminobenzoate synthase (EC 4.1.3.38), encoded by pabC.

Genes: pabC, folC, folB, folP, PP_4261, cadA-2, folE, folK-2, pabB